Pentose phosphate pathway - Wolbachia endosymbiont of Anopheles demeilloni
KEGG pathway wep00030
Organism: Wolbachia endosymbiont of Anopheles demeilloni (Prokaryotes > Bacteria > Alphaproteobacteria > Wolbachia)
The steps and any description are KEGG's general ones. This genome's genes are matched to them by orthology.
Class: Metabolism > Carbohydrate metabolism

## Pentose phosphate pathway, non-oxidative phase, fructose-6P => ribose-5P (module M00007, partly present)
1) D-Fructose 6-phosphate + D-Glyceraldehyde 3-phosphate <=> D-Erythrose 4-phosphate + D-Xylulose 5-phosphate (R01067, EC 2.2.1.1). Catalysed by transketolase: tkt (JSQ73_006160).
2) D-Erythrose 4-phosphate + D-Fructose 6-phosphate <=> Sedoheptulose 7-phosphate + D-Glyceraldehyde 3-phosphate. Sedoheptulose 7-phosphate + D-Glyceraldehyde 3-phosphate <=> D-Erythrose 4-phosphate + D-Fructose 6-phosphate (R08575, EC 2.2.1.2). Catalysed by transaldolase: fsa (JSQ73_005755).
3) Sedoheptulose 7-phosphate + D-Glyceraldehyde 3-phosphate <=> D-Ribose 5-phosphate + D-Xylulose 5-phosphate (R01641, EC 2.2.1.1). Catalysed by transketolase: tkt.
4) D-Xylulose 5-phosphate <=> D-Ribulose 5-phosphate. D-Ribulose 5-phosphate <=> D-Xylulose 5-phosphate (R01529, EC 5.1.3.1). Catalysed by ribulose-phosphate 3-epimerase: rpe (JSQ73_002660).
5) D-Ribulose 5-phosphate <=> D-Ribose 5-phosphate. Reaction R01056. No gene is listed for this step.

## Further reactions
* D-Fructose 1,6-bisphosphate <=> D-Glyceraldehyde 3-phosphate. D-Fructose 1,6-bisphosphate <=> Glycerone phosphate + D-Glyceraldehyde 3-phosphate (R01068, EC 4.1.2.13). Catalysed by fructose-bisphosphate aldolase, class I: JSQ73_005290.
* D-Ribose 5-phosphate <=> 5-Phospho-alpha-D-ribose 1-diphosphate. ATP + D-Ribose 5-phosphate <=> AMP + 5-Phospho-alpha-D-ribose 1-diphosphate (R01049, EC 2.7.6.1). Catalysed by ribose-phosphate pyrophosphokinase: JSQ73_006165.
* D-Fructose 1,6-bisphosphate => D-Fructose 6-phosphate. D-Fructose 1,6-bisphosphate + H2O <=> D-Fructose 6-phosphate + Orthophosphate (R00762, EC 3.1.3.11). Catalysed by fructose-1,6-bisphosphatase II: glpX (JSQ73_000280).

## Modules complete in this genome
* PRPP biosynthesis, ribose-5P => PRPP (M00005)
